Pathway: Quorum sensing - Pseudoalteromonas maricaloris SCSIO 43202
KEGG pathway pfli02024
Organism: Pseudoalteromonas maricaloris SCSIO 43202 (Prokaryotes > Bacteria > other Gammaproteobacteria > Pseudoalteromonas)
Projected from a reference pathway through KEGG orthologs, so not all of it need apply to this organism.
Class: Cellular Processes > Cellular community - prokaryotes

Interactions and regulation (reference wiring, genes placed by orthology):
* CTT31_18450 [glrK] activates CTT31_18440 [glrR] by phosphorylation.

Genes:
* CTT31_03175: RNA chaperone Hfq [K03666]
* CTT31_10090: anthranilate synthase component I [K01657; EC 4.1.3.27]
* CTT31_01875: anthranilate/aminodeoxychorismate synthase component II [K01658; EC 4.1.3.27]
* CTT31_10095: anthranilate synthase component II [K01658; EC 4.1.3.27]
* CTT31_03030: peptidase M23 [K08642; EC 3.4.24.-]
* CTT31_21395: 3-deoxy-7-phosphoheptulonate synthase class II [K01626; EC 2.5.1.54]
* CTT31_18450: two-component sensor histidine kinase [K07711; EC 2.7.13.3]
* CTT31_18440: two-component system response regulator GlrR [K07715]
* CTT31_19870: DNA-binding response regulator [K07667]
* CTT31_19205: hypothetical protein [K01999]
* CTT31_00875: ABC transporter substrate-binding protein [K01999]
* CTT31_21055: long-chain-fatty-acid--CoA ligase FadD [K01897; EC 6.2.1.3]
* CTT31_22660: long-chain fatty acid--CoA ligase [K01897; EC 6.2.1.3]
* CTT31_05900: AMP-dependent synthetase [K01897; EC 6.2.1.3]
* CTT31_02100: transcriptional regulator Zur [K09823]
* CTT31_13220: GTP cyclohydrolase [K01497; EC 3.5.4.25]
* ribD (CTT31_13665): riboflavin biosynthesis protein RibD [K11752; EC 3.5.4.26, 1.1.1.193]
* CTT31_20345: EamA-like transporter family protein [K09936]
* CTT31_18165: membrane protein insertase YidC [K03217]
* CTT31_16120: peptidase S8 [K14645; EC 3.4.21.-]
* CTT31_23465: alkaline serine protease [K14645; EC 3.4.21.-]
* CTT31_20235: alkaline serine protease [K14645; EC 3.4.21.-]
* CTT31_01600: preprotein translocase subunit SecE [K03073]
* CTT31_10730: preprotein translocase subunit SecG [K03075]
* CTT31_16995: preprotein translocase subunit SecY [K03076]
* CTT31_15650: preprotein translocase subunit YajC [K03210]
* CTT31_02505: preprotein translocase subunit SecA [K03070; EC 7.4.2.8]
* CTT31_15505: signal recognition particle-docking protein FtsY [K03110]
* CTT31_15015: protein-export chaperone SecB [K03071]
* CTT31_12200: signal recognition particle protein [K03106; EC 3.6.5.4]
* CTT31_17920: lantibiotic dehydratase [K20483; EC 3.13.2.4]
* CTT31_17925: lantibiotic biosynthesis protein [K20484; EC 3.13.2.4]
